Degradation of aromatic compounds - Pseudomonas moorei
KEGG pathway pmor01220
Organism: Pseudomonas moorei (Prokaryotes > Bacteria > other Gammaproteobacteria > Pseudomonas)
Derived from the reference map by orthology, which does not show that the pathway is active here.
Class: Pathway map

Microorganisms are known to be capable of degrading diverse chemical substances including man-made chemicals in the environment that are mostly aromatic compounds. This diagram illustrates combination patterns of reaction modules for biodegradation of aromatic compounds, consisting of three main types of ring dihydroxylation modules, followed by meta- or ortho-cleavage modules, together with an optional preprocessing module for converting methyl group to carboxyl group on the aromatic ring.

Benzoate degradation, benzoate => catechol / methylbenzoate => methylcatechol (module M00551, complete in this genome)
(1) Benzoate => (1R,6S)-1,6-Dihydroxycyclohexa-2,4-diene-1-carboxylate. Benzoate + NADH + H+ + Oxygen <=> (1R,6S)-1,6-Dihydroxycyclohexa-2,4-diene-1-carboxylate + NAD+ (R05621, EC 1.14.12.10). Catalysed by benzoate/toluate 1,2-dioxygenase subunit alpha: benA (PMm318_A35220); benzoate/toluate 1,2-dioxygenase subunit beta: benB (PMm318_A35230); benzoate/toluate 1,2-dioxygenase reductase component: benC (PMm318_A35240).
(2) (1R,6S)-1,6-Dihydroxycyclohexa-2,4-diene-1-carboxylate => Catechol. (1R,6S)-1,6-Dihydroxycyclohexa-2,4-diene-1-carboxylate + NAD+ <=> Catechol + NADH + CO2 + H+ (R00813, EC 1.3.1.25). Catalysed by dihydroxycyclohexadiene carboxylate dehydrogenase: PMm318_A35250.
(3) New starting compound: Toluate => cis-1,2-Dihydroxy-4-methylcyclohexa-3,5-diene-1-carboxylate. Toluate + Oxygen + NADH + H+ <=> cis-1,2-Dihydroxy-4-methylcyclohexa-3,5-diene-1-carboxylate + NAD+ (R05290, EC 1.14.12.-). Catalysed by benzoate/toluate 1,2-dioxygenase subunit alpha: benA; benzoate/toluate 1,2-dioxygenase subunit beta: benB; benzoate/toluate 1,2-dioxygenase reductase component: benC.
(4) cis-1,2-Dihydroxy-4-methylcyclohexa-3,5-diene-1-carboxylate => 4-Methylcatechol. cis-1,2-Dihydroxy-4-methylcyclohexa-3,5-diene-1-carboxylate + NAD+ <=> 4-Methylcatechol + CO2 + NADH + H+ (R05292, EC 1.3.1.67). Catalysed by dihydroxycyclohexadiene carboxylate dehydrogenase: PMm318_A35250.
(5) New starting compound: o-Toluate => 1,2-Dihydroxy-6-methylcyclohexa-3,5-dienecarboxylate. o-Toluate + Oxygen + NADH + H+ <=> 1,2-Dihydroxy-6-methylcyclohexa-3,5-dienecarboxylate + NAD+ (R05428, EC 1.14.12.-). Catalysed by benzoate/toluate 1,2-dioxygenase subunit alpha: benA; benzoate/toluate 1,2-dioxygenase subunit beta: benB; benzoate/toluate 1,2-dioxygenase reductase component: benC.
(6) 1,2-Dihydroxy-6-methylcyclohexa-3,5-dienecarboxylate => 2,3-Dihydroxytoluene. 1,2-Dihydroxy-6-methylcyclohexa-3,5-dienecarboxylate + NAD+ <=> 2,3-Dihydroxytoluene + NADH + CO2 + H+ (R05314, EC 1.3.1.68). Catalysed by dihydroxycyclohexadiene carboxylate dehydrogenase: PMm318_A35250.
(7) New starting compound: m-Methylbenzoate => 1,6-Dihydroxy-5-methylcyclohexa-2,4-dienecarboxylate. m-Methylbenzoate + NADH + Oxygen + H+ <=> 1,6-Dihydroxy-5-methylcyclohexa-2,4-dienecarboxylate + NAD+ (R05665, EC 1.14.12.-). Catalysed by benzoate/toluate 1,2-dioxygenase subunit alpha: benA; benzoate/toluate 1,2-dioxygenase subunit beta: benB; benzoate/toluate 1,2-dioxygenase reductase component: benC.
(8) 1,6-Dihydroxy-5-methylcyclohexa-2,4-dienecarboxylate => 2,3-Dihydroxytoluene. 1,6-Dihydroxy-5-methylcyclohexa-2,4-dienecarboxylate + NAD+ <=> 2,3-Dihydroxytoluene + CO2 + NADH + H+ (R05309, EC 1.3.1.-). Catalysed by dihydroxycyclohexadiene carboxylate dehydrogenase: PMm318_A35250.

Catechol ortho-cleavage, catechol => 3-oxoadipate (module M00568, complete in this genome)
(1) Catechol => cis,cis-Muconate. Catechol + Oxygen <=> cis,cis-Muconate (R00817, EC 1.13.11.1). Catalysed by catechol 1,2-dioxygenase: catA (PMm318_A33210).
(2) cis,cis-Muconate <=> (S)-5-Oxo-2,5-dihydrofuran-2-acetate (R06989, EC 5.5.1.1). Catalysed by muconate cycloisomerase: PMm318_A33190.
(3) (S)-5-Oxo-2,5-dihydrofuran-2-acetate <=> 2-Oxo-2,3-dihydrofuran-5-acetate (R06990, EC 5.3.3.4). Catalysed by muconolactone D-isomerase: catC (PMm318_A33200).
(4) 2-Oxo-2,3-dihydrofuran-5-acetate => 3-Oxoadipate. 2-Oxo-2,3-dihydrofuran-5-acetate + H2O <=> 3-Oxoadipate (R02991, EC 3.1.1.24). Catalysed by 3-oxoadipate enol-lactonase: pcaD (PMm318_A24520), PMm318_A58770.

Benzene degradation, benzene => catechol (module M00548, complete in this genome)
(1) Benzene => Phenol. Benzene + Oxygen + NADH + H+ <=> Phenol + NAD+ + H2O (R10042, EC 1.14.13.244). Catalysed by phenol/toluene 2-monooxygenase (NADH) P3/A3: PMm318_A35580; phenol/toluene 2-monooxygenase (NADH) P1/A1: PMm318_A35560; phenol/toluene 2-monooxygenase (NADH) P2/A2: PMm318_A35570; phenol/toluene 2-monooxygenase (NADH) P4/A4: PMm318_A35590; phenol/toluene 2-monooxygenase (NADH) P5/A5: PMm318_A35600; phenol/toluene 2-monooxygenase (NADH) P0/A0: PMm318_A35550.
(2) Phenol => Catechol. Phenol + Oxygen + NADH + H+ <=> Catechol + NAD+ + H2O (R10043, EC 1.14.13.244). Catalysed by phenol/toluene 2-monooxygenase (NADH) P3/A3: PMm318_A35580; phenol/toluene 2-monooxygenase (NADH) P1/A1: PMm318_A35560; phenol/toluene 2-monooxygenase (NADH) P2/A2: PMm318_A35570; phenol/toluene 2-monooxygenase (NADH) P4/A4: PMm318_A35590; phenol/toluene 2-monooxygenase (NADH) P5/A5: PMm318_A35600; phenol/toluene 2-monooxygenase (NADH) P0/A0: PMm318_A35550.

Catechol meta-cleavage, catechol => acetyl-CoA / 4-methylcatechol => propanoyl-CoA (module M00569, partly present)
(1) Catechol => 2-Hydroxymuconate semialdehyde. Reaction R00816. No gene is listed for this step.
(2) 2-Hydroxymuconate semialdehyde => 2-Hydroxymuconate. Reaction R02762. No gene is listed for this step.
(3) 2-Hydroxymuconate <=> gamma-Oxalocrotonate (R03966, EC 5.3.2.6). Catalysed by 4-oxalocrotonate tautomerase: PMm318_A04480, PMm318_A14500.
(4) gamma-Oxalocrotonate => 2-Hydroxy-2,4-pentadienoate. Reaction R02602. No gene is listed for this step.
(5) 2-Hydroxy-2,4-pentadienoate => 4-Hydroxy-2-oxopentanoate. 2-Hydroxy-2,4-pentadienoate + H2O <=> 4-Hydroxy-2-oxopentanoate (R02601, EC 4.2.1.80). Catalysed by 2-oxopent-4-enoate/cis-2-oxohex-4-enoate hydratase: PMm318_A52890.
(6) 4-Hydroxy-2-oxopentanoate => Pyruvate + Acetaldehyde. Acetaldehyde + Pyruvate <=> 4-Hydroxy-2-oxopentanoate (R00750, EC 4.1.3.39). Catalysed by 4-hydroxy-2-oxovalerate/4-hydroxy-2-oxohexanoate aldolase: dmpG (PMm318_A52870).
(7) Acetaldehyde => Acetyl-CoA. Acetaldehyde + CoA + NAD+ <=> Acetyl-CoA + NADH + H+ (R00228, EC 1.2.1.10). Catalysed by acetaldehyde/propanal dehydrogenase: PMm318_A52880.
(8) New starting compound: 4-Methylcatechol => 2-Hydroxy-5-methyl-cis,cis-muconic semialdehyde. Reaction R05295. No gene is listed for this step.
(9) 2-Hydroxy-5-methyl-cis,cis-muconic semialdehyde => 2-Hydroxy-5-methyl-cis,cis-muconate. Reaction R05353. No gene is listed for this step.
(10) 2-Hydroxy-5-methyl-cis,cis-muconate <=> 2-Oxo-5-methyl-cis-muconate (R05389, EC 5.3.2.6). Catalysed by 4-oxalocrotonate tautomerase: PMm318_A04480, PMm318_A14500.
(11) 2-Oxo-5-methyl-cis-muconate => 2-Hydroxy-cis-hex-2,4-dienoate. Reaction R05374. No gene is listed for this step.
(12) 2-Hydroxy-cis-hex-2,4-dienoate => 4-Hydroxy-2-oxohexanoic acid. 2-Hydroxy-cis-hex-2,4-dienoate + H2O <=> 4-Hydroxy-2-oxohexanoic acid (R05864, EC 4.2.1.132). Catalysed by 2-oxopent-4-enoate/cis-2-oxohex-4-enoate hydratase: PMm318_A52890.
(13) 4-Hydroxy-2-oxohexanoic acid => Pyruvate + Propanal. Propanal + Pyruvate <=> 4-Hydroxy-2-oxohexanoic acid (R05298, EC 4.1.3.43). Catalysed by 4-hydroxy-2-oxovalerate/4-hydroxy-2-oxohexanoate aldolase: dmpG.
(14) Propanal => Propanoyl-CoA. Propanal + NAD+ + CoA <=> Propanoyl-CoA + NADH + H+ (R09097, EC 1.2.1.87). Catalysed by acetaldehyde/propanal dehydrogenase: PMm318_A52880.

Further reactions
- trans-Cinnamate => cis-3-(3-Carboxyethenyl)-3,5-cyclohexadiene-1,2-diol. trans-Cinnamate + Oxygen + NADH + H+ <=> cis-3-(3-Carboxyethenyl)-3,5-cyclohexadiene-1,2-diol + NAD+ (R06783, EC 1.14.12.19). Catalysed by 3-phenylpropionate/trans-cinnamate dioxygenase ferredoxin component: PMm318_A43740.
- E-Phenylitaconyl-CoA => (2S)-[(R)-Hydroxy(phenyl)methyl]succinyl-CoA. E-Phenylitaconyl-CoA + H2O <=> (2S)-[(R)-Hydroxy(phenyl)methyl]succinyl-CoA (R05599, EC 4.2.1.180). Catalysed by (E)-benzylidenesuccinyl-CoA hydratase: PMm318_A48080.
- 5-Carboxymethyl-2-hydroxymuconate <=> 5-Carboxy-2-oxohept-3-enedioate (R04379, EC 5.3.3.10). Catalysed by 5-carboxymethyl-2-hydroxymuconate isomerase: PMm318_A26060.
- 4-Methylcatechol => 3-Methyl-cis,cis-hexadienedioate. 4-Methylcatechol + Oxygen <=> 3-Methyl-cis,cis-hexadienedioate (R05299, EC 1.13.11.1). Catalysed by catechol 1,2-dioxygenase: catA.
- 3-Methyl-cis,cis-hexadienedioate <=> 3-Methylmuconolactone (R09229, EC 5.5.1.1). Catalysed by muconate cycloisomerase: PMm318_A33190.
- Toluate => cis-1,2-Dihydroxy-4-methylcyclohexa-3,5-diene-1-carboxylate. Toluate + Oxygen + NADPH + H+ <=> cis-1,2-Dihydroxy-4-methylcyclohexa-3,5-diene-1-carboxylate + NADP+ (R05291, EC 1.14.12.-). Catalysed by benzoate/toluate 1,2-dioxygenase subunit alpha: benA; benzoate/toluate 1,2-dioxygenase subunit beta: benB; benzoate/toluate 1,2-dioxygenase reductase component: benC.
- cis-1,2-Dihydroxy-4-methylcyclohexa-3,5-diene-1-carboxylate => 4-Methylcatechol. cis-1,2-Dihydroxy-4-methylcyclohexa-3,5-diene-1-carboxylate + NADP+ <=> 4-Methylcatechol + CO2 + NADPH + H+ (R05293, EC 1.3.1.67). Catalysed by dihydroxycyclohexadiene carboxylate dehydrogenase: PMm318_A35250.
- 3,4-Dihydroxybenzoate => 3-Carboxy-cis,cis-muconate. 3,4-Dihydroxybenzoate + Oxygen <=> 3-Carboxy-cis,cis-muconate (R01631, EC 1.13.11.3). Catalysed by protocatechuate 3,4-dioxygenase, alpha subunit: pcaG (PMm318_A34800); protocatechuate 3,4-dioxygenase, beta subunit: pcaH (PMm318_A34810).
- 3-Carboxy-cis,cis-muconate => 2-Carboxy-2,5-dihydro-5-oxofuran-2-acetate. 2-Carboxy-2,5-dihydro-5-oxofuran-2-acetate <=> 3-Carboxy-cis,cis-muconate (R03307, EC 5.5.1.2). Catalysed by 3-carboxy-cis,cis-muconate cycloisomerase: PMm318_A24510.
- 2-Carboxy-2,5-dihydro-5-oxofuran-2-acetate => 2-Oxo-2,3-dihydrofuran-5-acetate. 2-Carboxy-2,5-dihydro-5-oxofuran-2-acetate <=> 2-Oxo-2,3-dihydrofuran-5-acetate + CO2 (R03470, EC 4.1.1.44). Catalysed by 4-carboxymuconolactone decarboxylase: PMm318_A20100, pcaC (PMm318_A24530), PMm318_A33310, PMm318_A49940.
- 4-Hydroxybenzoate => 3,4-Dihydroxybenzoate. 4-Hydroxybenzoate + Oxygen + NADPH + H+ <=> 3,4-Dihydroxybenzoate + NADP+ + H2O (R01298, EC 1.14.13.2). Catalysed by p-hydroxybenzoate 3-monooxygenase: pobA (PMm318_A00730).
- Benzoate => (1R,6S)-1,6-Dihydroxycyclohexa-2,4-diene-1-carboxylate. Benzoate + NADPH + H+ + Oxygen <=> (1R,6S)-1,6-Dihydroxycyclohexa-2,4-diene-1-carboxylate + NADP+ (R05622, EC 1.14.12.10). Catalysed by benzoate/toluate 1,2-dioxygenase subunit alpha: benA; benzoate/toluate 1,2-dioxygenase subunit beta: benB; benzoate/toluate 1,2-dioxygenase reductase component: benC.
- Toluene => o-Cresol. Toluene + Oxygen + NADH + H+ <=> o-Cresol + NAD+ + H2O (R03560, EC 1.14.13.243). Catalysed by phenol/toluene 2-monooxygenase (NADH) P3/A3: PMm318_A35580; phenol/toluene 2-monooxygenase (NADH) P1/A1: PMm318_A35560; phenol/toluene 2-monooxygenase (NADH) P2/A2: PMm318_A35570; phenol/toluene 2-monooxygenase (NADH) P4/A4: PMm318_A35590; phenol/toluene 2-monooxygenase (NADH) P5/A5: PMm318_A35600; phenol/toluene 2-monooxygenase (NADH) P0/A0: PMm318_A35550.
- o-Cresol => 2,3-Dihydroxytoluene. o-Cresol + Oxygen + NADH + H+ <=> 2,3-Dihydroxytoluene + NAD+ + H2O (R03608, EC 1.14.13.243). Catalysed by phenol/toluene 2-monooxygenase (NADH) P3/A3: PMm318_A35580; phenol/toluene 2-monooxygenase (NADH) P1/A1: PMm318_A35560; phenol/toluene 2-monooxygenase (NADH) P2/A2: PMm318_A35570; phenol/toluene 2-monooxygenase (NADH) P4/A4: PMm318_A35590; phenol/toluene 2-monooxygenase (NADH) P5/A5: PMm318_A35600; phenol/toluene 2-monooxygenase (NADH) P0/A0: PMm318_A35550.
- Phenol => 4-Hydroxybenzoate. 4-Hydroxybenzoate <=> Phenol + CO2 (R01238, EC 4.1.1.61). Catalysed by flavin prenyltransferase: ubiX (PMm318_A05350).
- 4-Hydroxyphenylacetate => 3,4-Dihydroxyphenylacetate. 4-Hydroxyphenylacetate + Oxygen + NADH + H+ <=> 3,4-Dihydroxyphenylacetate + NAD+ + H2O (R02698, EC 1.14.14.9). Catalysed by flavin reductase (NADH): hpaC (PMm318_A34410).
- 3,4-Dihydroxy-9,10-secoandrosta-1,3,5(10)-triene-9,17-dione => 3-Hydroxy-5,9,17-trioxo-4,5:9,10-disecoandrosta-1(10),2-dien-4-oate. 3,4-Dihydroxy-9,10-secoandrosta-1,3,5(10)-triene-9,17-dione + Oxygen <=> 3-Hydroxy-5,9,17-trioxo-4,5:9,10-disecoandrosta-1(10),2-dien-4-oate (R04597, EC 1.13.11.25). Catalysed by 3,4-dihydroxy-9,10-secoandrosta-1,3,5(10)-triene-9,17-dione 4,5-dioxygenase: PMm318_A52410.
- 3-Hydroxy-5,9,17-trioxo-4,5:9,10-disecoandrosta-1(10),2-dien-4-oate => 3-[(3aS,4S,7aS)-7a-Methyl-1,5-dioxo-octahydro-1H-inden-4-yl]propanoate. 3-Hydroxy-5,9,17-trioxo-4,5:9,10-disecoandrosta-1(10),2-dien-4-oate + H2O <=> 3-[(3aS,4S,7aS)-7a-Methyl-1,5-dioxo-octahydro-1H-inden-4-yl]propanoate + (2Z,4Z)-2-Hydroxyhexa-2,4-dienoate (R09883, EC 3.7.1.17). Catalysed by 4,5:9,10-diseco-3-hydroxy-5,9,17-trioxoandrosta-1(10),2-diene-4-oate hydrolase: PMm318_A52900.
- 2-Chloromaleylacetate => 2-Maleylacetate. 2-Chloromaleylacetate + NADH <=> 2-Maleylacetate + NAD+ + Cl- (R05355, EC 1.3.1.32). Catalysed by maleylacetate reductase: PMm318_A50770.
- Phenylpropanoate => cis-3-(Carboxy-ethyl)-3,5-cyclo-hexadiene-1,2-diol. Phenylpropanoate + Oxygen + NADH + H+ <=> cis-3-(Carboxy-ethyl)-3,5-cyclo-hexadiene-1,2-diol + NAD+ (R06782, EC 1.14.12.19). Catalysed by 3-phenylpropionate/trans-cinnamate dioxygenase ferredoxin component: PMm318_A43740.
- 1-Hydroxymethylnaphthalene => 1-Naphthaldehyde. 1-Hydroxymethylnaphthalene + NAD+ <=> 1-Naphthaldehyde + NADH + H+ (R06917, EC 1.1.1.1). Catalysed by S-(hydroxymethyl)glutathione dehydrogenase / alcohol dehydrogenase: PMm318_A23530, PMm318_A37860, PMm318_A47950, PMm318_A50380; alcohol dehydrogenase, propanol-preferring: PMm318_A37650; alcohol dehydrogenase: yiaY_2 (PMm318_A24970).
- (2-Naphthyl)methanol => 2-Naphthaldehyde. (2-Naphthyl)methanol + NAD+ <=> 2-Naphthaldehyde + NADH + H+ (R06927, EC 1.1.1.1). Catalysed by S-(hydroxymethyl)glutathione dehydrogenase / alcohol dehydrogenase: PMm318_A23530, PMm318_A37860, PMm318_A47950, PMm318_A50380; alcohol dehydrogenase, propanol-preferring: PMm318_A37650; alcohol dehydrogenase: yiaY_2.
- 2-Bromomaleylacetate => 2-Maleylacetate. 2-Bromomaleylacetate + NADH + H+ <=> 2-Maleylacetate + NAD+ + Bromide (R07781, EC 1.3.1.32). Catalysed by maleylacetate reductase: PMm318_A50770.
- 2-Fluorobenzoate => 6-Fluorocyclohexadiene-cis,cis-1,2-diol-1-carboxylate. 2-Fluorobenzoate + NADH + H+ + Oxygen <=> 6-Fluorocyclohexadiene-cis,cis-1,2-diol-1-carboxylate + NAD+ (R08101, EC 1.14.12.10). Catalysed by benzoate/toluate 1,2-dioxygenase subunit alpha: benA; benzoate/toluate 1,2-dioxygenase subunit beta: benB; benzoate/toluate 1,2-dioxygenase reductase component: benC.
- 3-Fluorobenzoate => 5-Fluorocyclohexadiene-cis,cis-1,2-diol-1-carboxylate. 3-Fluorobenzoate + NADH + H+ + Oxygen <=> 5-Fluorocyclohexadiene-cis,cis-1,2-diol-1-carboxylate + NAD+ (R08109, EC 1.14.12.10). Catalysed by benzoate/toluate 1,2-dioxygenase subunit alpha: benA; benzoate/toluate 1,2-dioxygenase subunit beta: benB; benzoate/toluate 1,2-dioxygenase reductase component: benC.
- 5-Fluorocyclohexadiene-cis,cis-1,2-diol-1-carboxylate => 4-Fluorocatechol. 5-Fluorocyclohexadiene-cis,cis-1,2-diol-1-carboxylate + NAD+ <=> 4-Fluorocatechol + NADH + CO2 + H+ (R08112, EC 1.3.1.25). Catalysed by dihydroxycyclohexadiene carboxylate dehydrogenase: PMm318_A35250.
- 4-Fluorobenzoate => 4-Fluorocyclohexadiene-cis,cis-1,2-diol-1-carboxylate. 4-Fluorobenzoate + NADH + H+ + Oxygen <=> 4-Fluorocyclohexadiene-cis,cis-1,2-diol-1-carboxylate + NAD+ (R08110, EC 1.14.12.10). Catalysed by benzoate/toluate 1,2-dioxygenase subunit alpha: benA; benzoate/toluate 1,2-dioxygenase subunit beta: benB; benzoate/toluate 1,2-dioxygenase reductase component: benC.
- 4-Fluorocyclohexadiene-cis,cis-1,2-diol-1-carboxylate => 4-Fluorocatechol. 4-Fluorocyclohexadiene-cis,cis-1,2-diol-1-carboxylate + NAD+ <=> 4-Fluorocatechol + NADH + CO2 + H+ (R08113, EC 1.3.1.25). Catalysed by dihydroxycyclohexadiene carboxylate dehydrogenase: PMm318_A35250.

Modules complete in this genome
- Benzene degradation, benzene => catechol (M00548)
- Benzoate degradation, benzoate => catechol / methylbenzoate => methylcatechol (M00551)
- Catechol ortho-cleavage, catechol => 3-oxoadipate (M00568)
